Vitamin B6 metabolism in Carnobacterium maltaricum DSM 20342
Subsystem of AGORA2 Carnobacterium maltaricum DSM 20342, a genome-scale metabolic model of Carnobacterium maltaricum DSM 20342, version 2.01. It holds 7 reactions and 6 genes.
Reactions are grouped by the subsystem they have in other AGORA2 strains.

1. Erythrose 4-phosphate dehydrogenase (E4PD), EC 1.2.1.72
   D-Erythrose 4-phosphate + Water + Nicotinamide adenine dinucleotide <-> 4-Phospho-D-erythronate + 2 proton + Nicotinamide adenine dinucleotide - reduced  (cytoplasm)
   Genes: BR77_RS15285

2. Pyridoxine biosynthesis glutamine amidotransferase (PLPS), EC 2.4.2.-
   Glyceraldehyde 3-phosphate + L-glutamine + D-ribulose 5-phosphate(2-) -> L-glutamate + 3 Water + proton + hydrogenphosphate + Pyridoxal 5-phosphate  (cytoplasm)
   Genes: BR77_RS00630 or BR77_RS00625

3. O-Phospho-4-hydroxy-L-threonine:2-oxoglutarate aminotransferase (OHPBAT), EC 2.6.1.52
   L-glutamate + 2-Oxo-3-hydroxy-4-phosphobutanoate <-> 2-Oxoglutarate + O-Phospho-4-hydroxy-L-threonine  (cytoplasm)
   Genes: BR77_RS06980

4. 4-Hydroxy-L-threonine synthase (4HTHRS), EC 4.2.3.1
   Water + O-Phospho-4-hydroxy-L-threonine -> 4-Hydroxy-L-threonine + hydrogenphosphate  (cytoplasm)
   Genes: BR77_RS09660

5. Pyridoxamine Kinase (PYDAMK), EC 2.7.1.35
   ATP + Pyridoxamine -> ADP + proton + Pyridoxamine 5-phosphate  (cytoplasm)
   Genes: BR77_RS07570

6. Pyridoxal Kinase (PYDXK), EC 2.7.1.35
   ATP + Pyridoxal -> ADP + proton + Pyridoxal 5-phosphate  (cytoplasm)
   Genes: BR77_RS07570

7. Pyridoxine Kinase (PYDXNK), EC 2.7.1.35
   ATP + Pyridoxine -> ADP + proton + Pyridoxine 5-phosphate  (cytoplasm)
   Genes: BR77_RS07570

Genes: BR77_RS09660, BR77_RS15285, BR77_RS06980, BR77_RS00630, BR77_RS00625, BR77_RS07570